Organism: Bos taurus
Category: Metabolic
Propagated by homology from PW041764

Summary:
A triglyceride (TG, triacylglycerol, TAG, or triacylglyceride) is an ester derived from glycerol and three fatty acids. Triglycerides are the main constituents of body fat in humans and other animals, as well as vegetable fat. They are also present in the blood to enable the bidirectional transference of adipose fat and blood glucose from the liver, and are a major component of human skin oils (Wikipedia). De novo biosynthesis of triglycerides is also known as the phosphatidic acid pathway, and it is mainly associated with the liver and adipose tissue. All membrane-localized enzymes are coloured dark green in the image. First, dihydroxyacetone phosphate (or glycerone phosphate) from glycolysis is used by the cytosolic enzyme glycerol-3-phosphate dehydrogenase [NAD(+)] to synthesize sn-glycerol 3-phosphate. Second, the mitochondrial outer membrane enzyme glycerol-3-phosphate acyltransferase esterifies an acyl-group to the sn-1 position of sn-glycerol 3-phosphate to form 1-acyl-sn-glycerol 3-phosphate (lysophosphatidic acid or LPA). The next three steps are localized to the endoplasmic reticulum membrane. The enzyme 1-acyl-sn-glycerol-3-phosphate acyltransferase converts LPA into phosphatidic acid (1,2-diacyl-sn-glycerol 3-phosphate) by esterifying an acyl-group to the sn-2 position of the glycerol backbone. Next, magnesium-dependent phosphatidate phosphatase catalyzes the conversion of phosphatidic acid into diacylglycerol. Last, the enzyme diacylglycerol O-acyltransferase synthesizes triacylglycerol from diacylglycerol and a fatty acyl-CoA.

Steps:
1. NADH + Dihydroxyacetone phosphate + Hydrogen Ion => NAD + Glycerol 3-phosphate; catalyst: Glycerol-3-phosphate dehydrogenase [NAD(+)], cytoplasmic (GPD1)
2. Isoheneicosanoyl-CoA + Glycerol 3-phosphate => Coenzyme A + LPA(i-21:0/0:0); catalyst: Dihydroxyacetone phosphate acyltransferase (GNPAT)
3. Transport: LPA(i-21:0/0:0) [Mitochondrial Outer Membrane] => LPA(i-21:0/0:0) [Endoplasmic Reticulum Membrane]
4. Palmityl-CoA + LPA(i-21:0/0:0) => Coenzyme A + PA(i-21:0/16:0); catalyst: 1-acyl-sn-glycerol-3-phosphate acyltransferase alpha (AGPAT1)
5. Water + PA(i-21:0/16:0) => DG(i-21:0/16:0/0:0) + Phosphate; catalyst: Lipin 1 (LPIN1)
6. Stearoyl-CoA + DG(i-21:0/16:0/0:0) => Coenzyme A + TG(i-21:0/16:0/18:0); catalyst: Diacylglycerol O-acyltransferase 1 (DGAT1)

Linked pathways:
Glycolysis via Dihydroxyacetone phosphate

Proteins:
Glycerol-3-phosphate dehydrogenase [NAD(+)], cytoplasmic (GPD1, Q5EA88); Dihydroxyacetone phosphate acyltransferase (GNPAT, A4IF87); Lipin 1 (LPIN1, E1BPE8); Diacylglycerol O-acyltransferase 1 (DGAT1, Q8MK44); 1-acyl-sn-glycerol-3-phosphate acyltransferase alpha (AGPAT1, Q95JH2)

Metabolites:
Coenzyme A; DG(i-21:0/16:0/0:0); Dihydroxyacetone phosphate; Glycerol 3-phosphate; Hydrogen Ion; Isoheneicosanoyl-CoA; LPA(i-21:0/0:0); NAD; NADH; PA(i-21:0/16:0); Palmityl-CoA; Phosphate; Stearoyl-CoA; TG(i-21:0/16:0/18:0); Water

References:
PMID 8944226

Pathway: De Novo Triacylglycerol Biosynthesis TG(i-21:0/16:0/18:0) (SMP0111348, PW112391)